One subsystem of H. lacustris strain haep (asaldivar93/haematococcus_lacustris), a genome-scale metabolic model of an organism or community that the file does not name: 3 reactions and 1 gene.

1. L-serine hydro-lyase; Cystathionine beta-synthase
   L-Homocysteine + L-Serine → L-Cystathionine + H2O  (chloroplast)
   Genes: KAL6763992.1

2. L-cystathionine cysteine-lyase
   L-Cystathionine + H2O → 2-Oxobutanoate + L-Cysteine + Ammonium  (chloroplast)
   Genes: KAL6763992.1

3. L-serine hydro-lyase, EC 4.3.1.17
   H+ + Hydrogen sulfide + L-Serine → L-Cysteine + H2O  (chloroplast)
   Genes: KAL6763992.1

Subsystem: G_Glycine, serine and threonine metabolism;Cysteine and methionine metabolism